A KEGG organism pathway
Organism: Actinobacillus porcitonsillarum (Prokaryotes > Bacteria > other Gammaproteobacteria > Actinobacillus) (part 1 of 2)
Derived from the reference map by orthology, which does not show that the pathway is active here.

Reaction sequence 1:
Step 1: Pyruvate <=> (S)-2-Acetolactate. (S)-2-Acetolactate + CO2 <=> 2 Pyruvate (R00226, EC 2.2.1.6). Catalysed by acetolactate synthase I/II/III large subunit: DDU33_04910, DDU33_09040; acetolactate synthase I/III small subunit: DDU33_09045; acetolactate synthase II small subunit: DDU33_04915.
Step 2: (S)-2-Acetolactate <=> 3-Hydroxy-3-methyl-2-oxobutanoic acid (R05071, EC 1.1.1.86). Catalysed by ketol-acid reductoisomerase: DDU33_01675.
Step 3: 3-Hydroxy-3-methyl-2-oxobutanoic acid <=> (R)-2,3-Dihydroxy-3-methylbutanoate. (R)-2,3-Dihydroxy-3-methylbutanoate + NADP+ <=> 3-Hydroxy-3-methyl-2-oxobutanoic acid + NADPH + H+ (R04440, EC 1.1.1.86). Catalysed by ketol-acid reductoisomerase: DDU33_01675.
  Alternative to steps 2-3: (S)-2-Acetolactate => (R)-2,3-Dihydroxy-3-methylbutanoate. (R)-2,3-Dihydroxy-3-methylbutanoate + NADP+ <=> (S)-2-Acetolactate + NADPH + H+ (R04439, EC 1.1.1.86). Catalysed by ketol-acid reductoisomerase: DDU33_01675.
Step 4: (R)-2,3-Dihydroxy-3-methylbutanoate <=> 3-Methyl-2-oxobutanoic acid. (R)-2,3-Dihydroxy-3-methylbutanoate <=> 3-Methyl-2-oxobutanoic acid + H2O (R04441, EC 4.2.1.9). Catalysed by dihydroxy-acid dehydratase: DDU33_10780.
Step 5: 3-Methyl-2-oxobutanoic acid <=> L-Valine. L-Valine + 2-Oxoglutarate <=> 3-Methyl-2-oxobutanoic acid + L-Glutamate (R01214, EC 2.6.1.42). Catalysed by branched-chain amino acid aminotransferase: DDU33_00535.
Step 6: New starting compound: 2-Oxobutanoate <=> (S)-2-Aceto-2-hydroxybutanoate. Pyruvate + 2-Oxobutanoate <=> (S)-2-Aceto-2-hydroxybutanoate + CO2 (R08648, EC 2.2.1.6). Catalysed by acetolactate synthase I/II/III large subunit: DDU33_04910, DDU33_09040; acetolactate synthase I/III small subunit: DDU33_09045; acetolactate synthase II small subunit: DDU33_04915.
Step 7: (S)-2-Aceto-2-hydroxybutanoate <=> (R)-3-Hydroxy-3-methyl-2-oxopentanoate (R05069, EC 1.1.1.86). Catalysed by ketol-acid reductoisomerase: DDU33_01675.
Step 8: (R)-3-Hydroxy-3-methyl-2-oxopentanoate <=> (R)-2,3-Dihydroxy-3-methylpentanoate. (R)-2,3-Dihydroxy-3-methylpentanoate + NADP+ <=> (R)-3-Hydroxy-3-methyl-2-oxopentanoate + NADPH + H+ (R05068, EC 1.1.1.86). Catalysed by ketol-acid reductoisomerase: DDU33_01675.
Step 9: (R)-2,3-Dihydroxy-3-methylpentanoate <=> (S)-3-Methyl-2-oxopentanoic acid. (R)-2,3-Dihydroxy-3-methylpentanoate <=> (S)-3-Methyl-2-oxopentanoic acid + H2O (R05070, EC 4.2.1.9). Catalysed by dihydroxy-acid dehydratase: DDU33_10780.
Step 10: (S)-3-Methyl-2-oxopentanoic acid <=> L-Isoleucine. L-Isoleucine + 2-Oxoglutarate <=> (S)-3-Methyl-2-oxopentanoic acid + L-Glutamate (R02199, EC 2.6.1.42). Catalysed by branched-chain amino acid aminotransferase: DDU33_00535.

Reaction sequence 2:
Step 1: 5-Phospho-alpha-D-ribose 1-diphosphate <=> 1-(5-Phospho-D-ribosyl)-ATP. 1-(5-Phospho-D-ribosyl)-ATP + Diphosphate <=> ATP + 5-Phospho-alpha-D-ribose 1-diphosphate (R01071, EC 2.4.2.17). Catalysed by ATP phosphoribosyltransferase: DDU33_00350.
Step 2: 1-(5-Phospho-D-ribosyl)-ATP <=> Phosphoribosyl-AMP. 1-(5-Phospho-D-ribosyl)-ATP + H2O <=> Phosphoribosyl-AMP + Diphosphate (R04035, EC 3.6.1.31). Catalysed by phosphoribosyl-AMP cyclohydrolase / phosphoribosyl-ATP pyrophosphohydrolase: DDU33_00280.
Step 3: Phosphoribosyl-AMP <=> 5-(5-Phospho-D-ribosylaminoformimino)-1-(5-phosphoribosyl)-imidazole-4-carboxamide. Phosphoribosyl-AMP + H2O <=> 5-(5-Phospho-D-ribosylaminoformimino)-1-(5-phosphoribosyl)-imidazole-4-carboxamide (R04037, EC 3.5.4.19). Catalysed by phosphoribosyl-AMP cyclohydrolase / phosphoribosyl-ATP pyrophosphohydrolase: DDU33_00280.
Step 4: 5-(5-Phospho-D-ribosylaminoformimino)-1-(5-phosphoribosyl)-imidazole-4-carboxamide <=> N-(5'-Phospho-D-1'-ribulosylformimino)-5-amino-1-(5''-phospho-D-ribosyl)-4-imidazolecarboxamide (R04640, EC 5.3.1.16). Catalysed by phosphoribosylformimino-5-aminoimidazole carboxamide ribotide isomerase: hisA (DDU33_00295).
Step 5: N-(5'-Phospho-D-1'-ribulosylformimino)-5-amino-1-(5''-phospho-D-ribosyl)-4-imidazolecarboxamide <=> D-erythro-1-(Imidazol-4-yl)glycerol 3-phosphate. N-(5'-Phospho-D-1'-ribulosylformimino)-5-amino-1-(5''-phospho-D-ribosyl)-4-imidazolecarboxamide + L-Glutamine <=> D-erythro-1-(Imidazol-4-yl)glycerol 3-phosphate + 1-(5'-Phosphoribosyl)-5-amino-4-imidazolecarboxamide + L-Glutamate (R04558, EC 4.3.2.10). Catalysed by imidazole glycerol-phosphate synthase subunit HisF: hisF (DDU33_00290); imidazole glycerol-phosphate synthase subunit HisH: hisH (DDU33_00310).
Step 6: D-erythro-1-(Imidazol-4-yl)glycerol 3-phosphate <=> 3-(Imidazol-4-yl)-2-oxopropyl phosphate. D-erythro-1-(Imidazol-4-yl)glycerol 3-phosphate <=> 3-(Imidazol-4-yl)-2-oxopropyl phosphate + H2O (R03457, EC 4.2.1.19). Catalysed by imidazoleglycerol-phosphate dehydratase / histidinol-phosphatase: DDU33_00325.
Step 7: 3-(Imidazol-4-yl)-2-oxopropyl phosphate <=> L-Histidinol phosphate. L-Histidinol phosphate + 2-Oxoglutarate <=> 3-(Imidazol-4-yl)-2-oxopropyl phosphate + L-Glutamate (R03243, EC 2.6.1.9). Catalysed by histidinol-phosphate aminotransferase: DDU33_00335, DDU33_07735.
Step 8: L-Histidinol phosphate <=> L-Histidinol. L-Histidinol phosphate + H2O <=> L-Histidinol + Orthophosphate (R03013, EC 3.1.3.15). Catalysed by imidazoleglycerol-phosphate dehydratase / histidinol-phosphatase: DDU33_00325.
Step 9: L-Histidinol <=> L-Histidinal. L-Histidinol + NAD+ <=> L-Histidinal + NADH + H+ (R03012, EC 1.1.1.23). Catalysed by histidinol dehydrogenase: hisD (DDU33_00340).
Step 10: L-Histidinal <=> L-Histidine. L-Histidinal + H2O + NAD+ <=> L-Histidine + NADH + H+ (R01163, EC 1.1.1.23). Catalysed by histidinol dehydrogenase: hisD.

Reaction sequence 3:
Step 1: L-Glutamate <=> L-Glutamyl-tRNA(Glu). tRNA(Glu) + L-Glutamate + ATP <=> L-Glutamyl-tRNA(Glu) + Diphosphate + AMP (R05578, EC 6.1.1.17). Catalysed by glutamyl-tRNA synthetase: DDU33_04760.
Step 2: L-Glutamyl-tRNA(Glu) <=> (S)-4-Amino-5-oxopentanoate. L-Glutamyl-tRNA(Glu) + NADPH + H+ <=> (S)-4-Amino-5-oxopentanoate + tRNA(Glu) + NADP+ (R04109, EC 1.2.1.70). Catalysed by glutamyl-tRNA reductase: DDU33_09475.
Step 3: (S)-4-Amino-5-oxopentanoate <=> 5-Aminolevulinate. 5-Aminolevulinate <=> (S)-4-Amino-5-oxopentanoate (R02272, EC 5.4.3.8). Catalysed by glutamate-1-semialdehyde 2,1-aminomutase: hemL (DDU33_03710).
Step 4: 5-Aminolevulinate <=> Porphobilinogen. 2 5-Aminolevulinate <=> Porphobilinogen + 2 H2O (R00036, EC 4.2.1.24). Catalysed by porphobilinogen synthase: DDU33_01515.
Step 5: Porphobilinogen <=> Hydroxymethylbilane. 4 Porphobilinogen + H2O <=> Hydroxymethylbilane + 4 Ammonia (R00084, EC 2.5.1.61). Catalysed by hydroxymethylbilane synthase: DDU33_06815.
Step 6: Hydroxymethylbilane <=> Uroporphyrinogen III. Hydroxymethylbilane <=> Uroporphyrinogen III + H2O (R03165, EC 4.2.1.75). Catalysed by uroporphyrinogen-III synthase: DDU33_06820.
Step 7: Uroporphyrinogen III <=> Coproporphyrinogen III. Uroporphyrinogen III <=> Coproporphyrinogen III + 4 CO2 (R03197, EC 4.1.1.37). Catalysed by uroporphyrinogen decarboxylase: DDU33_10490.
Step 8: Coproporphyrinogen III <=> Protoporphyrinogen IX. Coproporphyrinogen III + 2 S-Adenosyl-L-methionine <=> Protoporphyrinogen IX + 2 CO2 + 2 L-Methionine + 2 5'-Deoxyadenosine (R06895, EC 1.3.98.3). Catalysed by oxygen-independent coproporphyrinogen III oxidase: hemN (DDU33_09685).
Step 9: Protoporphyrinogen IX <=> Protoporphyrin. Protoporphyrinogen IX + 3 Quinone <=> Protoporphyrin + 3 Hydroquinone (R09489, EC 1.3.5.3). Catalysed by menaquinone-dependent protoporphyrinogen oxidase: DDU33_02625.
Step 10: Protoporphyrin <=> Heme. Protoporphyrin + Fe2+ <=> Heme + 2 H+ (R00310, EC 4.98.1.1). Catalysed by protoporphyrin/coproporphyrin ferrochelatase: DDU33_04235.

Reaction sequence 4:
Step 1: L-Glutamyl-tRNA(Glu) <=> (S)-4-Amino-5-oxopentanoate. Reaction R04109 (DDU33_09475), as in step 2 of reaction sequence 3.
Step 2: (S)-4-Amino-5-oxopentanoate <=> 5-Aminolevulinate. Reaction R02272 (hemL), as in step 3 of reaction sequence 3.
Step 3: 5-Aminolevulinate <=> Porphobilinogen. Reaction R00036 (DDU33_01515), as in step 4 of reaction sequence 3.
Step 4: Porphobilinogen <=> Hydroxymethylbilane. Reaction R00084 (DDU33_06815), as in step 5 of reaction sequence 3.
Step 5: Hydroxymethylbilane <=> Uroporphyrinogen III. Reaction R03165 (DDU33_06820), as in step 6 of reaction sequence 3.
Step 6: Uroporphyrinogen III <=> Precorrin 2. 2 S-Adenosyl-L-methionine + Uroporphyrinogen III <=> 2 S-Adenosyl-L-homocysteine + Precorrin 2 (R03194, EC 2.1.1.107). Catalysed by uroporphyrin-III C-methyltransferase / precorrin-2 dehydrogenase / sirohydrochlorin ferrochelatase: cobA (DDU33_03910); uroporphyrin-III C-methyltransferase: DDU33_06825.
Step 7: Precorrin 2 <=> Sirohydrochlorin. Precorrin 2 + NAD+ <=> Sirohydrochlorin + NADH + H+ (R03947, EC 1.3.1.76). Catalysed by uroporphyrin-III C-methyltransferase / precorrin-2 dehydrogenase / sirohydrochlorin ferrochelatase: cobA.
Step 8: Sirohydrochlorin <=> Siroheme. Siroheme + 2 H+ <=> Fe2+ + Sirohydrochlorin (R02864, EC 4.99.1.4). Catalysed by uroporphyrin-III C-methyltransferase / precorrin-2 dehydrogenase / sirohydrochlorin ferrochelatase: cobA.

Reaction sequence 5:
Step 1: Phosphoenolpyruvate + D-Erythrose 4-phosphate <=> 2-Dehydro-3-deoxy-D-arabino-heptonate 7-phosphate. Phosphoenolpyruvate + D-Erythrose 4-phosphate + H2O <=> 2-Dehydro-3-deoxy-D-arabino-heptonate 7-phosphate + Orthophosphate (R01826, EC 2.5.1.54). Catalysed by 3-deoxy-7-phosphoheptulonate synthase: DDU33_00490, DDU33_08460.
Step 2: 2-Dehydro-3-deoxy-D-arabino-heptonate 7-phosphate <=> 3-Dehydroquinate. 2-Dehydro-3-deoxy-D-arabino-heptonate 7-phosphate <=> 3-Dehydroquinate + Orthophosphate (R03083, EC 4.2.3.4). Catalysed by 3-dehydroquinate synthase: DDU33_06235.
Step 3: 3-Dehydroquinate <=> 3-Dehydroshikimate. 3-Dehydroquinate <=> 3-Dehydroshikimate + H2O (R03084, EC 4.2.1.10). Catalysed by 3-dehydroquinate dehydratase II: aroQ (DDU33_01455).
Step 4: 3-Dehydroshikimate <=> Shikimate. Shikimate + NADP+ <=> 3-Dehydroshikimate + NADPH + H+ (R02413, EC 1.1.1.25). Catalysed by shikimate dehydrogenase: DDU33_10810.
Step 5: Shikimate <=> Shikimate 3-phosphate. ATP + Shikimate <=> ADP + Shikimate 3-phosphate (R02412, EC 2.7.1.71). Catalysed by shikimate kinase: DDU33_06230.
Step 6: Shikimate 3-phosphate <=> 5-O-(1-Carboxyvinyl)-3-phosphoshikimate. Phosphoenolpyruvate + Shikimate 3-phosphate <=> Orthophosphate + 5-O-(1-Carboxyvinyl)-3-phosphoshikimate (R03460, EC 2.5.1.19). Catalysed by 3-phosphoshikimate 1-carboxyvinyltransferase: aroA (DDU33_08525).
Step 7: 5-O-(1-Carboxyvinyl)-3-phosphoshikimate <=> Chorismate. 5-O-(1-Carboxyvinyl)-3-phosphoshikimate <=> Chorismate + Orthophosphate (R01714, EC 4.2.3.5). Catalysed by chorismate synthase: DDU33_08720.

Reaction sequence 6:
Step 1: Chorismate <=> Anthranilate. Chorismate + Ammonia <=> Anthranilate + Pyruvate + H2O (R00985, EC 4.1.3.27). Catalysed by anthranilate synthase component I: DDU33_05585; anthranilate synthase component II: DDU33_05590. Alternatively: Chorismate + L-Glutamine <=> Anthranilate + Pyruvate + L-Glutamate (R00986, EC 4.1.3.27). Catalysed by anthranilate synthase component I: DDU33_05585; anthranilate synthase component II: DDU33_05590.
Step 2: Anthranilate <=> N-(5-Phospho-D-ribosyl)anthranilate. N-(5-Phospho-D-ribosyl)anthranilate + Diphosphate <=> Anthranilate + 5-Phospho-alpha-D-ribose 1-diphosphate (R01073, EC 2.4.2.18). Catalysed by anthranilate phosphoribosyltransferase: trpD (DDU33_05595).
Step 3: N-(5-Phospho-D-ribosyl)anthranilate <=> 1-(2-Carboxyphenylamino)-1-deoxy-D-ribulose 5-phosphate (R03509, EC 5.3.1.24). Catalysed by indole-3-glycerol phosphate synthase / phosphoribosylanthranilate isomerase: DDU33_09085.
Step 4: 1-(2-Carboxyphenylamino)-1-deoxy-D-ribulose 5-phosphate <=> Indoleglycerol phosphate. 1-(2-Carboxyphenylamino)-1-deoxy-D-ribulose 5-phosphate <=> Indoleglycerol phosphate + CO2 + H2O (R03508, EC 4.1.1.48). Catalysed by indole-3-glycerol phosphate synthase / phosphoribosylanthranilate isomerase: DDU33_09085.
Step 5: Indoleglycerol phosphate <=> L-Tryptophan. L-Serine + Indoleglycerol phosphate <=> L-Tryptophan + D-Glyceraldehyde 3-phosphate + H2O (R02722, EC 4.2.1.20). Catalysed by tryptophan synthase alpha chain: DDU33_09795; tryptophan synthase beta chain: trpB (DDU33_09800).

Reaction sequence 7:
Step 1: L-Aspartate <=> 4-Phospho-L-aspartate. ATP + L-Aspartate <=> ADP + 4-Phospho-L-aspartate (R00480, EC 2.7.2.4). Catalysed by aspartate kinase: DDU33_07610; bifunctional aspartokinase / homoserine dehydrogenase 1: DDU33_10430.
Step 2: 4-Phospho-L-aspartate <=> L-Aspartate 4-semialdehyde. L-Aspartate 4-semialdehyde + Orthophosphate + NADP+ <=> 4-Phospho-L-aspartate + NADPH + H+ (R02291, EC 1.2.1.11). Catalysed by aspartate-semialdehyde dehydrogenase: asd (DDU33_04830).
Step 3: L-Aspartate 4-semialdehyde <=> L-Homoserine. L-Homoserine + NAD+ <=> L-Aspartate 4-semialdehyde + NADH + H+ (R01773, EC 1.1.1.3). Catalysed by bifunctional aspartokinase / homoserine dehydrogenase 1: DDU33_10430. Alternatively: L-Homoserine + NADP+ <=> L-Aspartate 4-semialdehyde + NADPH + H+ (R01775, EC 1.1.1.3). Catalysed by bifunctional aspartokinase / homoserine dehydrogenase 1: DDU33_10430.
Step 4: L-Homoserine <=> O-Phospho-L-homoserine. ATP + L-Homoserine <=> ADP + O-Phospho-L-homoserine (R01771, EC 2.7.1.39). Catalysed by homoserine kinase: DDU33_10435.
Step 5: O-Phospho-L-homoserine <=> L-Threonine. O-Phospho-L-homoserine + H2O <=> L-Threonine + Orthophosphate (R01466, EC 4.2.3.1). Catalysed by threonine synthase: DDU33_01145.

Reaction sequence 8:
Step 1: 3-Methyl-2-oxobutanoic acid + Acetyl-CoA <=> alpha-Isopropylmalate. alpha-Isopropylmalate + CoA <=> Acetyl-CoA + 3-Methyl-2-oxobutanoic acid + H2O (R01213, EC 2.3.3.13). Catalysed by 2-isopropylmalate synthase: DDU33_07255.
Step 2: alpha-Isopropylmalate <=> (2R,3S)-3-Isopropylmalate. alpha-Isopropylmalate <=> 2-Isopropylmaleate + H2O (R03968, EC 4.2.1.33). Catalysed by 3-isopropylmalate/(R)-2-methylmalate dehydratase large subunit: leuC (DDU33_00110); 3-isopropylmalate/(R)-2-methylmalate dehydratase small subunit: leuD (DDU33_00105). Then: (2R,3S)-3-Isopropylmalate <=> 2-Isopropylmaleate + H2O (R04001, EC 4.2.1.33). Catalysed by 3-isopropylmalate/(R)-2-methylmalate dehydratase large subunit: leuC; 3-isopropylmalate/(R)-2-methylmalate dehydratase small subunit: leuD.
Step 3: (2R,3S)-3-Isopropylmalate => 4-Methyl-2-oxopentanoate. (2R,3S)-3-Isopropylmalate + NAD+ <=> (2S)-2-Isopropyl-3-oxosuccinate + NADH + H+ (R04426, EC 1.1.1.85). Catalysed by 3-isopropylmalate dehydrogenase: leuB (DDU33_09825). Then: 4-Methyl-2-oxopentanoate + CO2 <=> (2S)-2-Isopropyl-3-oxosuccinate (R01652). Non-enzymatic.

Reaction sequence 9:
Step 1: D-Glucose 1-phosphate <=> dTDP-glucose. dTTP + D-Glucose 1-phosphate <=> Diphosphate + dTDP-glucose (R02328, EC 2.7.7.24). Catalysed by glucose-1-phosphate thymidylyltransferase: rfbA (DDU33_01385).
Step 2: dTDP-glucose <=> dTDP-4-oxo-6-deoxy-D-glucose. dTDP-glucose <=> dTDP-4-oxo-6-deoxy-D-glucose + H2O (R06513, EC 4.2.1.46). Catalysed by dTDP-glucose 4,6-dehydratase: rfbB (DDU33_01390).
Step 3: dTDP-4-oxo-6-deoxy-D-glucose <=> dTDP-4-dehydro-beta-L-rhamnose (R06514, EC 5.1.3.13). Catalysed by dTDP-4-dehydrorhamnose 3,5-epimerase: rfbC (DDU33_01375).
Step 4: dTDP-4-dehydro-beta-L-rhamnose <=> dTDP-L-rhamnose. dTDP-L-rhamnose + NADP+ <=> dTDP-4-dehydro-beta-L-rhamnose + NADPH + H+ (R02777, EC 1.1.1.133). Catalysed by dTDP-4-dehydrorhamnose reductase: rfbD (DDU33_01380).

Reaction sequence 10:
Step 1: L-Serine <=> O-Acetyl-L-serine. L-Serine + Acetyl-CoA <=> O-Acetyl-L-serine + CoA (R00586, EC 2.3.1.30). Catalysed by serine O-acetyltransferase: DDU33_01735, DDU33_02315.
Step 2: O-Acetyl-L-serine + Hydrogen sulfide <=> L-Cysteine. O-Acetyl-L-serine + Hydrogen sulfide <=> L-Cysteine + Acetate (R00897, EC 2.5.1.47). Catalysed by cysteine synthase: DDU33_02320.

Reaction sequence 11 (genes listed for only part of it):
Step 1: GTP <=> 2,5-Diamino-6-(5-phospho-D-ribosylamino)pyrimidin-4(3H)-one. GTP + 4 H2O <=> Formate + 2,5-Diamino-6-(5-phospho-D-ribosylamino)pyrimidin-4(3H)-one + 2 Orthophosphate (R00425, EC 3.5.4.25). Catalysed by 3,4-dihydroxy 2-butanone 4-phosphate synthase / GTP cyclohydrolase II: DDU33_07030.
Step 2: 2,5-Diamino-6-(5-phospho-D-ribosylamino)pyrimidin-4(3H)-one <=> 5-Amino-6-(5'-phosphoribosylamino)uracil. 2,5-Diamino-6-(5-phospho-D-ribosylamino)pyrimidin-4(3H)-one + H2O <=> 5-Amino-6-(5'-phosphoribosylamino)uracil + Ammonia (R03459, EC 3.5.4.26). Catalysed by diaminohydroxyphosphoribosylaminopyrimidine deaminase / 5-amino-6-(5-phosphoribosylamino)uracil reductase: ribD (DDU33_07020).
Step 3: 5-Amino-6-(5'-phosphoribosylamino)uracil <=> 5-Amino-6-(5'-phospho-D-ribitylamino)uracil. 5-Amino-6-(5'-phospho-D-ribitylamino)uracil + NADP+ <=> 5-Amino-6-(5'-phosphoribosylamino)uracil + NADPH + H+ (R03458, EC 1.1.1.193). Catalysed by diaminohydroxyphosphoribosylaminopyrimidine deaminase / 5-amino-6-(5-phosphoribosylamino)uracil reductase: ribD.
Step 4: 5-Amino-6-(5'-phospho-D-ribitylamino)uracil <=> 5-Amino-6-(1-D-ribitylamino)uracil. Reaction R07280. No gene is listed for this step.
Step 5: New starting compound: D-Ribulose 5-phosphate <=> L-3,4-Dihydroxybutan-2-one 4-phosphate. D-Ribulose 5-phosphate <=> L-3,4-Dihydroxybutan-2-one 4-phosphate + Formate (R07281, EC 4.1.99.12). Catalysed by 3,4-dihydroxy 2-butanone 4-phosphate synthase / GTP cyclohydrolase II: DDU33_07030.
Step 6: 5-Amino-6-(1-D-ribitylamino)uracil + L-3,4-Dihydroxybutan-2-one 4-phosphate <=> 6,7-Dimethyl-8-(D-ribityl)lumazine. 5-Amino-6-(1-D-ribitylamino)uracil + L-3,4-Dihydroxybutan-2-one 4-phosphate <=> 6,7-Dimethyl-8-(D-ribityl)lumazine + 2 H2O + Orthophosphate (R04457, EC 2.5.1.78). Catalysed by 6,7-dimethyl-8-ribityllumazine synthase: DDU33_07035.
Step 7: 6,7-Dimethyl-8-(D-ribityl)lumazine <=> Riboflavin. 2 6,7-Dimethyl-8-(D-ribityl)lumazine <=> Riboflavin + 5-Amino-6-(1-D-ribitylamino)uracil (R00066, EC 2.5.1.9). Catalysed by riboflavin synthase: DDU33_07025.
Step 8: Riboflavin <=> FMN. ATP + Riboflavin <=> ADP + FMN (R00549, EC 2.7.1.26). Catalysed by riboflavin kinase / FMN adenylyltransferase: DDU33_05215.
Step 9: FMN <=> FAD. ATP + FMN <=> Diphosphate + FAD (R00161, EC 2.7.7.2). Catalysed by riboflavin kinase / FMN adenylyltransferase: DDU33_05215.

Reaction sequence 12 (genes listed for only part of it):
Step 1: Chorismate <=> Isochorismate (R01717, EC 5.4.4.2). Catalysed by menaquinone-specific isochorismate synthase: DDU33_05830.
Step 2: Isochorismate <=> 2-Succinyl-5-enolpyruvyl-6-hydroxy-3-cyclohexene-1-carboxylate. Isochorismate + 2-Oxoglutarate <=> 2-Succinyl-5-enolpyruvyl-6-hydroxy-3-cyclohexene-1-carboxylate + CO2 (R08165, EC 2.2.1.9). Catalysed by 2-succinyl-5-enolpyruvyl-6-hydroxy-3-cyclohexene-1-carboxylate synthase: DDU33_00890.
Step 3: 2-Succinyl-5-enolpyruvyl-6-hydroxy-3-cyclohexene-1-carboxylate <=> (1R,6R)-6-Hydroxy-2-succinylcyclohexa-2,4-diene-1-carboxylate. 2-Succinyl-5-enolpyruvyl-6-hydroxy-3-cyclohexene-1-carboxylate <=> (1R,6R)-6-Hydroxy-2-succinylcyclohexa-2,4-diene-1-carboxylate + Pyruvate (R08166, EC 4.2.99.20). Catalysed by 2-succinyl-6-hydroxy-2,4-cyclohexadiene-1-carboxylate synthase: DDU33_00885.
Step 4: (1R,6R)-6-Hydroxy-2-succinylcyclohexa-2,4-diene-1-carboxylate <=> 2-Succinylbenzoate. 2-Succinylbenzoate + H2O <=> (1R,6R)-6-Hydroxy-2-succinylcyclohexa-2,4-diene-1-carboxylate (R04031, EC 4.2.1.113). Catalysed by o-succinylbenzoate synthase: DDU33_06915.
Step 5: 2-Succinylbenzoate <=> 2-Succinylbenzoyl-CoA. ATP + 2-Succinylbenzoate + CoA <=> AMP + Diphosphate + 2-Succinylbenzoyl-CoA (R04030, EC 6.2.1.26). Catalysed by o-succinylbenzoate---CoA ligase: DDU33_08735.
Step 6: 2-Succinylbenzoyl-CoA <=> 1,4-Dihydroxy-2-naphthoyl-CoA. 2-Succinylbenzoyl-CoA <=> 1,4-Dihydroxy-2-naphthoyl-CoA + H2O (R07263, EC 4.1.3.36). Catalysed by naphthoate synthase: DDU33_01795.
Step 7: 1,4-Dihydroxy-2-naphthoyl-CoA <=> 1,4-Dihydroxy-2-naphthoate. 1,4-Dihydroxy-2-naphthoyl-CoA + H2O <=> 1,4-Dihydroxy-2-naphthoate + CoA (R07262, EC 3.1.2.28). Catalysed by 1,4-dihydroxy-2-naphthoyl-CoA hydrolase: DDU33_04065.
Step 8: 1,4-Dihydroxy-2-naphthoate + all-trans-Polyprenyl diphosphate <=> Demethylmenaquinol. all-trans-Polyprenyl diphosphate + 1,4-Dihydroxy-2-naphthoate <=> Demethylmenaquinol + Diphosphate + CO2 (R10757, EC 2.5.1.74). Catalysed by 1,4-dihydroxy-2-naphthoate polyprenyltransferase: DDU33_01415.
Step 9: Demethylmenaquinol <=> Menaquinol. Reaction R09736. No gene is listed for this step.

Reaction sequence 13 (genes listed for only part of it):
Step 1: D-Glyceraldehyde 3-phosphate + Pyruvate <=> 1-Deoxy-D-xylulose 5-phosphate. Pyruvate + D-Glyceraldehyde 3-phosphate <=> 1-Deoxy-D-xylulose 5-phosphate + CO2 (R05636, EC 2.2.1.7). Catalysed by 1-deoxy-D-xylulose-5-phosphate synthase: DDU33_08905.
Step 2: 1-Deoxy-D-xylulose 5-phosphate <=> 2-C-Methyl-D-erythritol 4-phosphate. 2-C-Methyl-D-erythritol 4-phosphate + NADP+ <=> 1-Deoxy-D-xylulose 5-phosphate + NADPH + H+ (R05688, EC 1.1.1.267). Catalysed by 1-deoxy-D-xylulose-5-phosphate reductoisomerase: DDU33_06950.
Step 3: 2-C-Methyl-D-erythritol 4-phosphate <=> 4-(Cytidine 5'-diphospho)-2-C-methyl-D-erythritol. 2-C-Methyl-D-erythritol 4-phosphate + CTP <=> 4-(Cytidine 5'-diphospho)-2-C-methyl-D-erythritol + Diphosphate (R05633, EC 2.7.7.60). Catalysed by 2-C-methyl-D-erythritol 4-phosphate cytidylyltransferase: DDU33_08930.
Step 4: 4-(Cytidine 5'-diphospho)-2-C-methyl-D-erythritol <=> 2-Phospho-4-(cytidine 5'-diphospho)-2-C-methyl-D-erythritol. 4-(Cytidine 5'-diphospho)-2-C-methyl-D-erythritol + ATP <=> 2-Phospho-4-(cytidine 5'-diphospho)-2-C-methyl-D-erythritol + ADP (R05634, EC 2.7.1.148). Catalysed by 4-diphosphocytidyl-2-C-methyl-D-erythritol kinase: DDU33_08850.
Step 5: 2-Phospho-4-(cytidine 5'-diphospho)-2-C-methyl-D-erythritol <=> 2-C-Methyl-D-erythritol 2,4-cyclodiphosphate. 2-Phospho-4-(cytidine 5'-diphospho)-2-C-methyl-D-erythritol <=> 2-C-Methyl-D-erythritol 2,4-cyclodiphosphate + CMP (R05637, EC 4.6.1.12). Catalysed by 2-C-methyl-D-erythritol 2,4-cyclodiphosphate synthase: DDU33_08935.
Step 6: 2-C-Methyl-D-erythritol 2,4-cyclodiphosphate <=> 1-Hydroxy-2-methyl-2-butenyl 4-diphosphate. 2-C-Methyl-D-erythritol 2,4-cyclodiphosphate + 2 Reduced ferredoxin <=> 1-Hydroxy-2-methyl-2-butenyl 4-diphosphate + H2O + 2 Oxidized ferredoxin (R08689, EC 1.17.7.1). Catalysed by (E)-4-hydroxy-3-methylbut-2-enyl-diphosphate synthase: DDU33_05445. Alternatively: 1-Hydroxy-2-methyl-2-butenyl 4-diphosphate + H2O + Oxidized flavodoxin <=> 2-C-Methyl-D-erythritol 2,4-cyclodiphosphate + Reduced flavodoxin (R10859, EC 1.17.7.3). Catalysed by (E)-4-hydroxy-3-methylbut-2-enyl-diphosphate synthase: DDU33_05445.
Step 7: 1-Hydroxy-2-methyl-2-butenyl 4-diphosphate <=> Isopentenyl diphosphate. 1-Hydroxy-2-methyl-2-butenyl 4-diphosphate + 2 Reduced ferredoxin + 2 H+ <=> Isopentenyl diphosphate + 2 Oxidized ferredoxin + H2O (R05884, EC 1.17.7.4). Catalysed by 4-hydroxy-3-methylbut-2-en-1-yl diphosphate reductase: DDU33_03820.
Step 8: Isopentenyl diphosphate <=> Dimethylallyl diphosphate. Reaction R01123. No gene is listed for this step.

Reaction sequence 14 (genes listed for only part of it):
Step 1: L-Aspartate <=> 4-Phospho-L-aspartate. Reaction R00480 (DDU33_07610, DDU33_10430), as in step 1 of reaction sequence 7.
Step 2: 4-Phospho-L-aspartate <=> L-Aspartate 4-semialdehyde. Reaction R02291 (asd), as in step 2 of reaction sequence 7.
Step 3: L-Aspartate 4-semialdehyde <=> (2S,4S)-4-Hydroxy-2,3,4,5-tetrahydrodipicolinate. L-Aspartate 4-semialdehyde + Pyruvate <=> (2S,4S)-4-Hydroxy-2,3,4,5-tetrahydrodipicolinate + H2O (R10147, EC 4.3.3.7). Catalysed by 4-hydroxy-tetrahydrodipicolinate synthase: DDU33_08915.
Step 4: (2S,4S)-4-Hydroxy-2,3,4,5-tetrahydrodipicolinate <=> 2,3,4,5-Tetrahydrodipicolinate. 2,3,4,5-Tetrahydrodipicolinate + NAD+ + H2O <=> (2S,4S)-4-Hydroxy-2,3,4,5-tetrahydrodipicolinate + NADH + H+ (R04198, EC 1.17.1.8). Catalysed by 4-hydroxy-tetrahydrodipicolinate reductase: DDU33_08230. Alternatively: 2,3,4,5-Tetrahydrodipicolinate + NADP+ + H2O <=> (2S,4S)-4-Hydroxy-2,3,4,5-tetrahydrodipicolinate + NADPH + H+ (R04199, EC 1.17.1.8). Catalysed by 4-hydroxy-tetrahydrodipicolinate reductase: DDU33_08230.
Step 5: 2,3,4,5-Tetrahydrodipicolinate <=> LL-2,6-Diaminoheptanedioate. Reaction R07613. No gene is listed for this step.
Step 6: LL-2,6-Diaminoheptanedioate <=> meso-2,6-Diaminoheptanedioate (R02735, EC 5.1.1.7). Catalysed by diaminopimelate epimerase: DDU33_02535.
Step 7: meso-2,6-Diaminoheptanedioate <=> L-Lysine. meso-2,6-Diaminoheptanedioate <=> L-Lysine + CO2 (R00451, EC 4.1.1.20). Catalysed by diaminopimelate decarboxylase: lysA (DDU33_02215).

Reaction sequence 15 (genes listed for only part of it):
Step 1: Ammonia <=> L-Glutamine. ATP + L-Glutamate + Ammonia <=> ADP + Orthophosphate + L-Glutamine (R00253, EC 6.3.1.2). Catalysed by glutamine synthetase: glnA (DDU33_03990).
Step 2: L-Glutamine <=> Carbamoyl phosphate. Reaction R00575. No gene is listed for this step.
Step 3: Carbamoyl phosphate <=> L-Citrulline. Carbamoyl phosphate + L-Ornithine <=> Orthophosphate + L-Citrulline (R01398, EC 2.1.3.3). Catalysed by ornithine carbamoyltransferase: DDU33_04570.
Step 4: L-Citrulline <=> N-(L-Arginino)succinate. ATP + L-Citrulline + L-Aspartate <=> AMP + Diphosphate + N-(L-Arginino)succinate (R01954, EC 6.3.4.5). Catalysed by argininosuccinate synthase: DDU33_10130.
Step 5: N-(L-Arginino)succinate <=> L-Arginine. N-(L-Arginino)succinate <=> Fumarate + L-Arginine (R01086, EC 4.3.2.1). Catalysed by argininosuccinate lyase: DDU33_05095.
Step 6: L-Arginine <=> CO2 + Ammonia. Reaction R13308. No gene is listed for this step.

Reaction sequence 16:
Step 1: Chorismate <=> Prephenate (R01715, EC 5.4.99.5). Catalysed by chorismate mutase / prephenate dehydratase: DDU33_05770; chorismate mutase / prephenate dehydrogenase: DDU33_00495.
Step 2: Prephenate <=> Phenylpyruvate. Prephenate <=> Phenylpyruvate + H2O + CO2 (R01373, EC 4.2.1.51). Catalysed by chorismate mutase / prephenate dehydratase: DDU33_05770.
Step 3: Phenylpyruvate <=> L-Phenylalanine. L-Phenylalanine + 2-Oxoglutarate <=> Phenylpyruvate + L-Glutamate (R00694, EC 2.6.1.1, 2.6.1.9). Catalysed by aspartate aminotransferase: DDU33_08385; histidinol-phosphate aminotransferase: DDU33_00335, DDU33_07735.

Reaction sequence 17 (genes listed for only part of it):
Step 1: D-Glucose 1-phosphate <=> ADP-glucose. ATP + D-Glucose 1-phosphate <=> Diphosphate + ADP-glucose (R00948, EC 2.7.7.27). Catalysed by glucose-1-phosphate adenylyltransferase: glgC (DDU33_08325).
Step 2: ADP-glucose <=> Amylose. ADP-glucose + Amylose <=> ADP + Amylose (R02421, EC 2.4.1.21). Catalysed by starch synthase: DDU33_08330.
Step 3: Amylose <=> Starch (R02110, EC 2.4.1.18). Catalysed by 1,4-alpha-glucan branching enzyme: DDU33_08315.
Step 4: Starch <=> Maltodextrin. Reaction R11261. No gene is listed for this step.
Step 5: Maltodextrin <=> 1-alpha-D-[(1->4)-alpha-D-Glucosyl](n-1)-alpha-D-glucopyranoside. Reaction R01824. No gene is listed for this step.
Step 6: 1-alpha-D-[(1->4)-alpha-D-Glucosyl](n-1)-alpha-D-glucopyranoside <=> alpha,alpha-Trehalose. Reaction R11256. No gene is listed for this step.

Reaction sequence 18 (genes listed for only part of it):
Step 1: Dimethylallyl diphosphate + Isopentenyl diphosphate <=> Geranyl diphosphate. Dimethylallyl diphosphate + Isopentenyl diphosphate <=> Diphosphate + Geranyl diphosphate (R01658, EC 2.5.1.1). Catalysed by farnesyl diphosphate synthase: DDU33_08970.
Step 2: Geranyl diphosphate + Isopentenyl diphosphate <=> trans,trans-Farnesyl diphosphate. Geranyl diphosphate + Isopentenyl diphosphate <=> Diphosphate + trans,trans-Farnesyl diphosphate (R02003, EC 2.5.1.10). Catalysed by farnesyl diphosphate synthase: DDU33_08970.
Step 3: trans,trans-Farnesyl diphosphate + Isopentenyl diphosphate <=> Geranylgeranyl diphosphate. Reaction R02061. No gene is listed for this step.

Further reactions:
  3-Oxo-OPC8-CoA <=> OPC6-CoA. OPC6-CoA + Acetyl-CoA <=> CoA + 3-Oxo-OPC8-CoA (R07891, EC 2.3.1.16). Catalysed by acetyl-CoA acyltransferase: DDU33_09835.
  3-Oxo-OPC6-CoA <=> OPC4-CoA. OPC4-CoA + Acetyl-CoA <=> CoA + 3-Oxo-OPC6-CoA (R07895, EC 2.3.1.16). Catalysed by acetyl-CoA acyltransferase: DDU33_09835.
  3-Oxo-OPC4-CoA <=> (+)-7-Isojasmonic acid CoA. (+)-7-Isojasmonic acid CoA + Acetyl-CoA <=> CoA + 3-Oxo-OPC4-CoA (R07899, EC 2.3.1.16). Catalysed by acetyl-CoA acyltransferase: DDU33_09835.
  Acetyl-CoA <=> Acetoacetyl-CoA. 2 Acetyl-CoA <=> CoA + Acetoacetyl-CoA (R00238, EC 2.3.1.16). Catalysed by acetyl-CoA acyltransferase: DDU33_09835.
  (5S,6S)-6-Amino-5-hydroxycyclohexa-1,3-diene-1-carboxylate <=> (1R,6S)-6-Amino-5-oxocyclohex-2-ene-1-carboxylate (R09707, EC 5.3.3.17). Catalysed by trans-2,3-dihydro-3-hydroxyanthranilate isomerase: DDU33_02780.
  2-Phosphoglycolate <=> Glycolate. 2-Phosphoglycolate + H2O <=> Glycolate + Orthophosphate (R01334, EC 3.1.3.18). Catalysed by phosphoglycolate phosphatase: DDU33_03675.
  Hydrogen peroxide <=> Oxygen. 2 Hydrogen peroxide <=> Oxygen + 2 H2O (R00009, EC 1.11.1.6). Catalysed by catalase: DDU33_06505.
  Glycine <=> L-Serine. 5,10-Methylenetetrahydrofolate + Glycine + H2O <=> Tetrahydrofolate + L-Serine (R00945, EC 2.1.2.1). Catalysed by glycine hydroxymethyltransferase: glyA (DDU33_06135).
  Hydroxypyruvate <=> D-Glycerate. D-Glycerate + NAD+ <=> Hydroxypyruvate + NADH + H+ (R01388, EC 1.1.1.29). Catalysed by glycerate dehydrogenase: DDU33_00185.
  Glycine <=> Ammonia. Glycine + Tetrahydrofolate + NAD+ <=> 5,10-Methylenetetrahydrofolate + Ammonia + CO2 + NADH + H+ (R01221, EC 1.4.1.27). Catalysed by dihydrolipoyl dehydrogenase: lpdA (DDU33_08820).
  D-Fructose 6-phosphate <=> D-Mannose 6-phosphate. D-Mannose 6-phosphate <=> D-Fructose 6-phosphate (R00772, EC 5.3.1.8). Catalysed by mannose-6-phosphate isomerase: manA (DDU33_00935).
  D-Mannose 6-phosphate <=> D-Mannose 1-phosphate (R01818, EC 5.4.2.8). Catalysed by phosphomannomutase: DDU33_02080, DDU33_09150.
  Anthraniloyl-CoA <=> 2-Methylquinolin-4-ol. Anthraniloyl-CoA + 2 Malonyl-CoA <=> 2-Methylquinolin-4-ol + 3 CO2 + 3 CoA (R12049, EC 2.3.1.-). Catalysed by acyl carrier protein: DDU33_01845.

This pathway is Biosynthesis of secondary metabolites - Actinobacillus porcitonsillarum.
KEGG pathway apor01110
Class: Pathway map
